Biosynthesis of vancomycin group antibiotics in Arcobacter butzleri (strain RM4018)
Subsystem of Path2Models BMID000000140660, a genome-scale metabolic model of Arcobacter butzleri (strain RM4018). It holds 1 reaction and 4 genes.
The model assigns no subsystems; reactions are grouped by the KEGG pathway of their KEGG reaction, so a group may be only a fragment of its pathway. Arrows are two-way because the pipeline did not curate directions.

- H2O + dTDP-4-dehydro-6-deoxy-alpha-D-glucose ⇌ dTDP-alpha-D-glucose in the intracellular. dTDPglucose 4,6-hydro-lyase (EC 4.2.1.46), encoded by rfbB [Abu_1816] or MetaCyc_GHWO_658_MONOMER or MetaCyc_GHWO_694_MONOMER or MetaCyc_GHWO_1814_MONOMER.